One subsystem of B_wexlerae (DriesClose/Validation-PaRMMoSaHN), a genome-scale metabolic model of an organism or community that the file does not name: 5 reactions and 2 genes.

reaction | equation | compartment | EC | gene rule | PMID
alpha-D-Glucose 1-phosphate 1,6-phosphomutase | Glucose-1-phosphate ⇌ D-glucose-6-phosphate | cytosol | 5.4.2.2, 2.7.5.1 | KMAKEL_07510 | -
D-Ribose 1,5-phosphomutase | Ribose 1-phosphate ⇌ ribose-5-phosphate | cytosol | 5.4.2.7, 2.7.5.6 | KMAKEL_07510 or KMAKEL_08225 | -
alpha-D-Hexose 1-phosphate 1,6-phosphomutase | alpha-D-Hexose 1-phosphate ⇌ alpha-D-Hexose 6-phosphate | cytosol | 5.4.2.2, 2.7.5.1 | KMAKEL_07510 | -
alpha-D-glucose 1,6-phosphomutase | Glucose-1-phosphate ⇌ beta-D-Glucose 6-phosphate | cytosol | 5.4.2.2, 2.7.5.1 | KMAKEL_07510 | -
D-Ribose 1,5-phosphomutase | Ribose 1-phosphate ⇌ alpha-D-Ribose 5-phosphate | cytosol | 5.4.2.7, 2.7.5.6 | KMAKEL_07510 or KMAKEL_08225 | -

Genes: KMAKEL_07510, KMAKEL_08225

Subsystem: UDP-alpha-D-glucose biosynthesis I